Glutamate metabolism in Succinatimonas hippei YIT 12066
Subsystem of EMBL GEMs Succinatimonas hippei YIT 12066, a genome-scale metabolic model of Succinatimonas hippei YIT 12066. It holds 3 reactions and 4 genes.
The model file names no subsystems; reactions are grouped by the subsystem or pathway that their identifiers have in BiGG, VMH, KEGG or MetaCyc, so a group may be only a fragment of its pathway.

1. Glutamine synthetase (GLNS), EC 6.3.1.2
   ATP + L-Glutamate + Ammonium → ADP + L-Glutamine + H+ + Phosphate  (cytosol)
   Genes: glnA or glnA

2. Glutamate synthase (NADPH) (GLUSy), EC 1.4.1.13
   2-Oxoglutarate + L-Glutamine + H+ + NADPH → 2 L-Glutamate + NADP+  (cytosol)
   Genes: gltB and HMPREF9444_RS05300

3. Glutamate dehydrogenase (NADP) (GLUDy), EC 1.4.1.4
   L-Glutamate + H2O + NADP+ ⇌ 2-Oxoglutarate + H+ + NADPH + Ammonium  (cytosol)
   Genes: gdhA

Genes: glnA, gdhA, gltB, HMPREF9444_RS05300